One subsystem of Path2Models BMID000000142384, a genome-scale metabolic model of Eubacterium rectale DSM 17629: 1 reaction and 1 gene.
The model assigns no subsystems; reactions are grouped by the KEGG pathway of their KEGG reaction, so a group may be only a fragment of its pathway. Arrows are two-way because the pipeline did not curate directions.

1. delta2-isopentenyl-diphosphate:tRNA isopentenyltransferase, EC 2.5.1.75, 2.5.1.8
   Dimethylallyl diphosphate + polynucleotide <-> diphosphate(3-) + tRNA containing 6-isopentenyladenosine  (intracellular)
   Genes: EUR_13330

Subsystem: Zeatin biosynthesis